Alternate Carbon, Levulinate Metabolism in an organism or community that the file does not name
Subsystem of 867 (emmaatlls/git_repository_emma), a genome-scale metabolic model of an organism or community that the file does not name. It holds 7 reactions and 1 gene.
The model file names no subsystems; reactions are grouped by the subsystem or pathway that their identifiers have in BiGG, VMH, KEGG or MetaCyc, so a group may be only a fragment of its pathway.

1. Levulinate CoA ligase (LEVUACOAL)
   4 Oxopentanoate + ATP + CoA → 4 Oxopentanoyl CoA + AMP + Diphosphate  (cytosol)

2. 4 Oxopentanoyl CoA 4 dehydrogenase (NAD) (4OXPTCOADHx)
   4 Oxopentanoyl CoA + H+ + NADH → 4 Hydroxypentanoyl CoA + NAD+  (cytosol)
   Genes: NKCLLO_00865

3. 4 Hydroxypentanoyl CoA kinase (4HPTNCOAK)
   4 Hydroxypentanoyl CoA + ATP → 4 Phosphooxypentanoyl CoA + ADP + H+  (cytosol)

4. 4 (Phosphooxy pentanoyl CoA mutase (4POPCOAM)
   4 Phosphooxypentanoyl CoA → 3 Pentenoyl CoA + Phosphate  (cytosol)

5. 4 (Phosphooxy pentanoyl CoA mutase (4POPCOAM2)
   3 Pentenoyl CoA ⇌ 2 Pentenoyl CoA  (cytosol)

6. 4 (Phosphooxy pentanoyl CoA mutase (4POPCOAM3)
   2 Pentenoyl CoA + H2O → 3-Hydroxypentoyl-CoA  (cytosol)

7. 4 Oxopentanoyl CoA 4 dehydrogenase (NADP) (4OXPTCOADHy)
   4 Oxopentanoyl CoA + H+ + NADPH → 4 Hydroxypentanoyl CoA + NADP+  (cytosol)
   Genes: NKCLLO_00865